Pathway: Biosynthesis of nucleotide sugars - Syntrophomonas wolfei
KEGG pathway swo01250
Organism: Syntrophomonas wolfei (Prokaryotes > Bacteria > Clostridia > Syntrophomonas)
Genes are placed on KEGG's reference pathway by orthology. The organism may not use every step.
Class: Pathway map

[UDP-MurNAc biosynthesis, Fru-6P => UDP-MurNAc (module M00995, complete in this genome)]
1) D-Fructose 6-phosphate => D-Glucosamine 6-phosphate. L-Glutamine + D-Fructose 6-phosphate <=> L-Glutamate + D-Glucosamine 6-phosphate (R00768, EC 2.6.1.16). Catalysed by glutamine---fructose-6-phosphate transaminase (isomerizing): Swol_2099.
2) D-Glucosamine 6-phosphate => alpha-D-Glucosamine 1-phosphate. alpha-D-Glucosamine 1-phosphate <=> D-Glucosamine 6-phosphate (R02060, EC 5.4.2.10). Catalysed by phosphoglucosamine mutase: Swol_2100.
3) alpha-D-Glucosamine 1-phosphate => N-Acetyl-alpha-D-glucosamine 1-phosphate. Acetyl-CoA + alpha-D-Glucosamine 1-phosphate <=> CoA + N-Acetyl-alpha-D-glucosamine 1-phosphate (R05332, EC 2.3.1.157). Catalysed by bifunctional UDP-N-acetylglucosamine pyrophosphorylase / glucosamine-1-phosphate N-acetyltransferase: Swol_0067.
4) N-Acetyl-alpha-D-glucosamine 1-phosphate => UDP-N-acetyl-alpha-D-glucosamine. UTP + N-Acetyl-alpha-D-glucosamine 1-phosphate <=> Diphosphate + UDP-N-acetyl-alpha-D-glucosamine (R00416, EC 2.7.7.23). Catalysed by bifunctional UDP-N-acetylglucosamine pyrophosphorylase / glucosamine-1-phosphate N-acetyltransferase: Swol_0067.
5) UDP-N-acetyl-alpha-D-glucosamine => UDP-N-acetyl-3-(1-carboxyvinyl)-D-glucosamine. Phosphoenolpyruvate + UDP-N-acetyl-alpha-D-glucosamine <=> UDP-N-acetyl-3-(1-carboxyvinyl)-D-glucosamine + Orthophosphate (R00660, EC 2.5.1.7). Catalysed by UDP-N-acetylglucosamine 1-carboxyvinyltransferase: Swol_0828, Swol_2377, Swol_2469.
6) UDP-N-acetyl-3-(1-carboxyvinyl)-D-glucosamine => UDP-N-acetylmuramate. UDP-N-acetylmuramate + NAD+ <=> UDP-N-acetyl-3-(1-carboxyvinyl)-D-glucosamine + NADH + H+ (R03191, EC 1.3.1.98). Catalysed by UDP-N-acetylmuramate dehydrogenase: Swol_1015. Alternatively: UDP-N-acetylmuramate + NADP+ <=> UDP-N-acetyl-3-(1-carboxyvinyl)-D-glucosamine + NADPH + H+ (R03192, EC 1.3.1.98). Catalysed by UDP-N-acetylmuramate dehydrogenase: Swol_1015.

[GDP-Man biosynthesis, Fru-6P => GDP-Man (module M01000, complete in this genome)]
1) D-Fructose 6-phosphate <=> D-Mannose 6-phosphate. D-Mannose 6-phosphate <=> D-Fructose 6-phosphate (R00772, EC 5.3.1.8). Catalysed by glucose/mannose-6-phosphate isomerase: Swol_0260.
2) D-Mannose 6-phosphate <=> D-Mannose 1-phosphate (R01818, EC 5.4.2.8). Catalysed by phosphomannomutase / phosphoglucomutase: Swol_1915, Swol_2154.
3) D-Mannose 1-phosphate => GDP-mannose. GTP + D-Mannose 1-phosphate <=> Diphosphate + GDP-mannose (R00885, EC 2.7.7.13). Catalysed by mannose-1-phosphate guanylyltransferase: Swol_1914.

[UDP-ManNAcA biosynthesis, UDP-GlcNAc => UDP-ManNAcA (module M01014, complete in this genome)]
1) UDP-N-acetyl-alpha-D-glucosamine <=> UDP-N-acetyl-D-mannosamine (R00420, EC 5.1.3.14). Catalysed by UDP-N-acetylglucosamine 2-epimerase (non-hydrolysing): Swol_0184.
2) UDP-N-acetyl-D-mannosamine => UDP-N-acetyl-D-mannosaminouronate. UDP-N-acetyl-D-mannosamine + 2 NAD+ + H2O <=> UDP-N-acetyl-D-mannosaminouronate + 2 NADH + 2 H+ (R03317, EC 1.1.1.336). Catalysed by UDP-N-acetyl-D-mannosaminuronic acid dehydrogenase: Swol_0617, Swol_0633.

[UDP-ManNAc3NAcA biosynthesis, UDP-GlcNAc => UDP-ManNAc3NAcA (module M01035, partly present)]
1) UDP-N-acetyl-alpha-D-glucosamine => UDP-N-acetyl-2-amino-2-deoxy-D-glucuronate. UDP-N-acetyl-alpha-D-glucosamine + 2 NAD+ + H2O <=> UDP-N-acetyl-2-amino-2-deoxy-D-glucuronate + 2 NADH + 2 H+ (R00421, EC 1.1.1.136). Catalysed by UDP-N-acetyl-D-glucosamine dehydrogenase: Swol_0705.
2) UDP-N-acetyl-2-amino-2-deoxy-D-glucuronate => UDP-2-acetamido-2-deoxy-alpha-D-ribo-hex-3-uluronate. UDP-N-acetyl-2-amino-2-deoxy-D-glucuronate + NAD+ <=> UDP-2-acetamido-2-deoxy-alpha-D-ribo-hex-3-uluronate + NADH + H+ (R10140, EC 1.1.1.335). Catalysed by UDP-N-acetyl-2-amino-2-deoxyglucuronate dehydrogenase: Swol_0706.
3) UDP-2-acetamido-2-deoxy-alpha-D-ribo-hex-3-uluronate => UDP-2-acetamido-3-amino-2,3-dideoxy-alpha-D-glucuronate. Reaction R10141. No gene is listed for this step.
4) UDP-2-acetamido-3-amino-2,3-dideoxy-alpha-D-glucuronate => UDP-2,3-diacetamido-2,3-dideoxy-alpha-D-glucuronate. Acetyl-CoA + UDP-2-acetamido-3-amino-2,3-dideoxy-alpha-D-glucuronate <=> CoA + UDP-2,3-diacetamido-2,3-dideoxy-alpha-D-glucuronate (R10100, EC 2.3.1.201). Catalysed by UDP-2-acetamido-3-amino-2,3-dideoxy-glucuronate N-acetyltransferase: Swol_0704.
5) UDP-2,3-diacetamido-2,3-dideoxy-alpha-D-glucuronate => UDP-2,3-diacetamido-2,3-dideoxy-alpha-D-mannuronate. Reaction R09600. No gene is listed for this step.

[UDP-Glc biosynthesis, Glc => UDP-Glc (module M00549, partly present)]
1) alpha-D-Glucose => alpha-D-Glucose 6-phosphate. ATP + alpha-D-Glucose <=> ADP + alpha-D-Glucose 6-phosphate (R01786, EC 2.7.1.2). Catalysed by glucokinase: Swol_0259.
2) alpha-D-Glucose 6-phosphate => D-Glucose 1-phosphate. D-Glucose 1-phosphate <=> alpha-D-Glucose 6-phosphate (R00959, EC 5.4.2.2). Catalysed by phosphomannomutase / phosphoglucomutase: Swol_1915, Swol_2154.
3) D-Glucose 1-phosphate => UDP-glucose. Reaction R00289. No gene is listed for this step.

[UDP-L-FucNAc biosynthesis, UDP-GlcNAc => UDP-L-FucNAc (module M00923, partly present)]
1) UDP-N-acetyl-alpha-D-glucosamine => UDP-2-acetamido-2,6-dideoxy-beta-L-arabino-hexos-4-ulose. UDP-N-acetyl-alpha-D-glucosamine <=> UDP-2-acetamido-2,6-dideoxy-beta-L-arabino-hexos-4-ulose + H2O (R09697, EC 4.2.1.115). Catalysed by UDP-N-acetylglucosamine 4,6-dehydratase: Swol_0726.
2) UDP-2-acetamido-2,6-dideoxy-beta-L-arabino-hexos-4-ulose => UDP-2-acetamido-2,6-dideoxy-beta-L-lyxo-4-hexulose. Reaction R12553. No gene is listed for this step.
3) UDP-2-acetamido-2,6-dideoxy-beta-L-lyxo-4-hexulose => UDP-2-acetamido-2,6-dideoxy-beta-L-talose. Reaction R12552. No gene is listed for this step.
4) UDP-2-acetamido-2,6-dideoxy-beta-L-talose <=> UDP-N-acetyl-beta-L-fucosamine (R10676, EC 5.1.3.28). Catalysed by UDP-N-acetyl-L-fucosamine synthase: Swol_0728.

[Further reactions]
dTDP-glucose => dTDP-4-oxo-6-deoxy-D-glucose. dTDP-glucose <=> dTDP-4-oxo-6-deoxy-D-glucose + H2O (R06513, EC 4.2.1.46). Catalysed by dTDP-glucose 4,6-dehydratase: Swol_0634.
dTDP-4-dehydro-beta-L-rhamnose => dTDP-L-rhamnose. dTDP-L-rhamnose + NADP+ <=> dTDP-4-dehydro-beta-L-rhamnose + NADPH + H+ (R02777, EC 1.1.1.133). Catalysed by dTDP-4-dehydrorhamnose reductase: Swol_0727.
alpha-D-Galactose 1-phosphate => UDP-alpha-D-galactose. UDP-glucose + alpha-D-Galactose 1-phosphate <=> D-Glucose 1-phosphate + UDP-alpha-D-galactose (R00955, EC 2.7.7.12). Catalysed by UDPglucose--hexose-1-phosphate uridylyltransferase: Swol_0522.
GDP-4-dehydro-6-deoxy-D-mannose => GDP-L-fucose. GDP-L-fucose + NADP+ <=> GDP-4-dehydro-6-deoxy-D-mannose + NADPH + H+ (R05692, EC 1.1.1.271). Catalysed by GDP-L-fucose synthase: Swol_0619.
UDP-glucuronate <=> UDP-D-galacturonate (R01385, EC 5.1.3.6). Catalysed by UDP-glucuronate 4-epimerase: Swol_0707.
UDP-glucose <=> UDP-alpha-D-galactose (R00291, EC 5.1.3.2). Catalysed by UDP-glucose 4-epimerase: Swol_1942.
alpha-D-Glucose 6-phosphate <=> D-Fructose 6-phosphate (R13199, EC 5.3.1.9). Catalysed by glucose/mannose-6-phosphate isomerase: Swol_0260.

[Modules complete in this genome]
UDP-GlcNAc biosynthesis, prokaryotes, Fru-6P => UDP-GlcNAc (M00909)
UDP-MurNAc biosynthesis, Fru-6P => UDP-MurNAc (M00995)
UDP-ManNAcA biosynthesis, UDP-GlcNAc => UDP-ManNAcA (M01014)
GDP-Man biosynthesis, Fru-6P => GDP-Man (M01000)
